Peptide metabolism in Salmonella enterica subsp enterica serovar Enteritidis str 596866 70
Subsystem of AGORA2 Salmonella enterica subsp enterica serovar Enteritidis str 596866 70, a genome-scale metabolic model of Salmonella enterica subsp enterica serovar Enteritidis str 596866 70, version 2.01. It holds 18 reactions and 7 genes.

1. Hydrolysis of L-alanyl-L-aspartate (ALAASP1c), EC 3.4.11.23
   L-alanyl-L-aspartate + H2O <-> L-alanine + L-aspartate  (cytosol)
   Genes: SEEE6670_RS37770 or SEEE6670_RS28560 or SEEE6670_RS40645 or SEEE6670_RS45765 or SEEE6670_RS43300 or SEEE6670_RS26370 or (SEEE6670_RS43300 or SEEE6670_RS39690)

2. Hydrolysis of L-alanyl-L-glutamine (ALAGLN1c), EC 3.4.11.23
   L-alanyl-L-glutamine + H2O <-> L-alanine + L-glutamine  (cytosol)
   Genes: SEEE6670_RS37770 or SEEE6670_RS28560 or SEEE6670_RS40645 or SEEE6670_RS45765 or SEEE6670_RS43300 or SEEE6670_RS26370 or (SEEE6670_RS39690 or SEEE6670_RS43300)

3. Hydrolysis of L-alanyl-L-glutamate (ALAGLU1c), EC 3.4.11.23
   L-alanyl-L-glutamate + H2O <-> L-alanine + L-glutamate  (cytosol)
   Genes: SEEE6670_RS37770 or SEEE6670_RS28560 or SEEE6670_RS40645 or SEEE6670_RS45765 or SEEE6670_RS43300 or SEEE6670_RS26370 or (SEEE6670_RS43300 or SEEE6670_RS39690)

4. Hydrolysis of L-alanylglycine (ALAGLY1c), EC 3.4.11.23
   L-alanylglycine + H2O <-> L-alanine + Glycine  (cytosol)
   Genes: SEEE6670_RS37770 or SEEE6670_RS28560 or SEEE6670_RS40645 or SEEE6670_RS45765 or SEEE6670_RS43300 or SEEE6670_RS26370 or (SEEE6670_RS39690 or SEEE6670_RS43300)

5. Hydrolysis of L-alanyl-L-histidine (ALAHIS1c), EC 3.4.11.23
   L-alanyl-L-histidine + H2O <-> L-alanine + L-histidine  (cytosol)
   Genes: SEEE6670_RS37770 or SEEE6670_RS28560 or SEEE6670_RS40645 or SEEE6670_RS45765 or SEEE6670_RS43300 or SEEE6670_RS26370 or (SEEE6670_RS39690 or SEEE6670_RS43300)

6. Hydrolysis of L-alanyl-L-leucine (ALALEU1c), EC 3.4.11.23
   L-alanyl-L-leucine + H2O <-> L-alanine + L-leucine  (cytosol)
   Genes: SEEE6670_RS37770 or SEEE6670_RS28560 or SEEE6670_RS40645 or SEEE6670_RS45765 or SEEE6670_RS43300 or SEEE6670_RS26370 or (SEEE6670_RS43300 or SEEE6670_RS39690)

7. Hydrolysis of L-alanyl-L-threonine (ALATHR1c), EC 3.4.11.23
   L-alanyl-L-threonine + H2O <-> L-alanine + L-threonine  (cytosol)
   Genes: SEEE6670_RS37770 or SEEE6670_RS28560 or SEEE6670_RS40645 or SEEE6670_RS45765 or SEEE6670_RS43300 or SEEE6670_RS26370 or (SEEE6670_RS43300 or SEEE6670_RS39690)

8. Hydrolysis of L-methionyl-L-alanine (METALA1c), EC 3.4.11.23
   H2O + L-methionyl-L-alanine <-> L-alanine + L-methionine  (cytosol)
   Genes: SEEE6670_RS37770 or SEEE6670_RS28560 or SEEE6670_RS40645 or SEEE6670_RS45765 or SEEE6670_RS43300 or SEEE6670_RS26370 or (SEEE6670_RS43300 or SEEE6670_RS39690)

9. Hydrolysis of Glycyl-L-methionine (GLYMET1c), EC 3.4.11.23
   Glycyl-L-methionine + H2O <-> Glycine + L-methionine  (cytosol)
   Genes: SEEE6670_RS37770 or SEEE6670_RS28560 or SEEE6670_RS40645 or SEEE6670_RS45765 or SEEE6670_RS43300 or SEEE6670_RS26370 or (SEEE6670_RS43300 or SEEE6670_RS39690)

10. Hydrolysis of Glycyl-L-asparagine (GLYASN1c), EC 3.4.11.23
   Glycyl-L-asparagine + H2O <-> L-asparagine + Glycine  (cytosol)
   Genes: SEEE6670_RS37770 or SEEE6670_RS28560 or SEEE6670_RS40645 or SEEE6670_RS45765 or SEEE6670_RS43300 or SEEE6670_RS26370 or (SEEE6670_RS39690 or SEEE6670_RS43300)

11. Hydrolysis of Glycyl-L-aspartate (GLYASP1c), EC 3.4.11.23
   Glycyl-L-aspartate + H2O <-> L-aspartate + Glycine  (cytosol)
   Genes: SEEE6670_RS37770 or SEEE6670_RS28560 or SEEE6670_RS40645 or SEEE6670_RS45765 or SEEE6670_RS43300 or SEEE6670_RS26370 or (SEEE6670_RS43300 or SEEE6670_RS39690)

12. Hydrolysis of Glycyl-L-glutamine (GLYGLN1c), EC 3.4.11.23
   Glycyl-L-glutamine + H2O <-> L-glutamine + Glycine  (cytosol)
   Genes: SEEE6670_RS37770 or SEEE6670_RS28560 or SEEE6670_RS40645 or SEEE6670_RS45765 or SEEE6670_RS43300 or SEEE6670_RS26370 or (SEEE6670_RS43300 or SEEE6670_RS39690)

13. Hydrolysis of Glycyl-L-glutamate (GLYGLU1c), EC 3.4.11.23
   Glycyl-L-glutamate + H2O <-> L-glutamate + Glycine  (cytosol)
   Genes: SEEE6670_RS37770 or SEEE6670_RS28560 or SEEE6670_RS40645 or SEEE6670_RS45765 or SEEE6670_RS43300 or SEEE6670_RS26370 or (SEEE6670_RS43300 or SEEE6670_RS39690)

14. Hydrolysis of Glycylleucine (GLYLEUHYDROc), EC 3.4.11.2
   Glycylleucine + H2O <-> Glycine + L-leucine  (cytosol)
   Genes: SEEE6670_RS37770 or SEEE6670_RS28560 or SEEE6670_RS40645 or SEEE6670_RS45765 or SEEE6670_RS43300 or SEEE6670_RS26370 or (SEEE6670_RS43300 or SEEE6670_RS39690)

15. Hydrolysis of Glycylphenylalanine (GLYPHEHYc), EC 3.4.11.2
   Glycylphenylalanine + H2O <-> Glycine + L-phenylalanine  (cytosol)
   Genes: SEEE6670_RS37770 or SEEE6670_RS28560 or SEEE6670_RS40645 or SEEE6670_RS45765 or SEEE6670_RS43300 or SEEE6670_RS26370 or (SEEE6670_RS43300 or SEEE6670_RS39690)

16. Hydrolysis of Prolylglycine (GLYPROPRO1c), EC 3.4.13.18
   Glycylproline + H2O <-> Glycine + L-proline  (cytosol)
   Genes: SEEE6670_RS37770 or SEEE6670_RS28560 or SEEE6670_RS40645 or SEEE6670_RS45765 or SEEE6670_RS43300 or SEEE6670_RS26370 or (SEEE6670_RS39690 or SEEE6670_RS43300)

17. Hydrolysis of Glycyl-L-tyrosine (GLYTYR1c), EC 3.4.11.23
   Glycyl-L-tyrosine + H2O <-> Glycine + L-tyrosine  (cytosol)
   Genes: SEEE6670_RS37770 or SEEE6670_RS28560 or SEEE6670_RS40645 or SEEE6670_RS45765 or SEEE6670_RS43300 or SEEE6670_RS26370 or (SEEE6670_RS43300 or SEEE6670_RS39690)

18. Gly-Cys aminopeptidase (AMPTASEGC)
   Gly-Cys + H2O -> L-cysteine + Glycine  (cytosol)
   Genes: SEEE6670_RS37770 or SEEE6670_RS28560 or SEEE6670_RS40645 or SEEE6670_RS45765 or SEEE6670_RS43300 or SEEE6670_RS26370 or (SEEE6670_RS39690 or SEEE6670_RS43300)

Genes: SEEE6670_RS37770, SEEE6670_RS28560, SEEE6670_RS40645, SEEE6670_RS45765, SEEE6670_RS43300, SEEE6670_RS26370, SEEE6670_RS39690